sulfide oxidation III (persulfide dioxygenase) in an organism or community that the file does not name
Subsystem of Model Exported from COBRA Toolbox (duartetorreserick/Genome-scale_metabolic_reconstruction), a genome-scale metabolic model of an organism or community that the file does not name. It holds 3 reactions and 1 gene.
The model file names no subsystems; reactions are grouped by the subsystem or pathway that their identifiers have in BiGG, VMH, KEGG or MetaCyc, so a group may be only a fragment of its pathway.

reaction | equation | compartment | EC | gene rule | PMID
FESGSHTHIO-RXN: S-sulfanylglutathione:oxygen oxidoreductase | oxygen + S-sulfanylglutathione → H+ + S-sulfinatoglutathione | cytosol | - | G_PHVUL.005G062700 | -
RXN-16574 | H2O + S-sulfinatoglutathione → H+ + glutathione + sulfite | cytosol | - | - | -
RXN-15348 | glutathione + S-sulfanylglutathione ⇌ hydrogen sulfide + glutathione disulfide | cytosol | - | - | -